One subsystem of 263.91 (emmamglass/Bacterial_Pathogens_GENRE_Database), a genome-scale metabolic model of Francisella tularensis: 18 reactions and 25 genes.
The model file names no subsystems; reactions are grouped by the subsystem or pathway that their identifiers have in BiGG, VMH, KEGG or MetaCyc, so a group may be only a fragment of its pathway.
Gene identifiers with a prefix, such as ftq:RO31_0314, appear to be sequence matches in KEGG and can belong to other species.

1. L-Arogenate hydro-lyase (decarboxylating), EC 4.2.1.51, 4.2.1.91
   Pretyrosine + H+ → L-Phenylalanine + H2O + CO2  (cytosol)
   Genes: ftq:RO31_0314 or ftl:FTL_0187 or ftl:FTL_1336

2. Shikimate 5-Dehydrogenase, EC 1.1.1.25, 1.1.1.282
   Shikimate + NADP ⇌ 3-Dehydroshikimate + NADPH + H+  (cytosol)
   Genes: ftl:FTL_0481 or ftm:FTM_1611

3. 3-DEHYDROQUINATE-DEHYDRATASE-RXN, EC 4.2.1.10
   5-Dehydroquinate ⇌ H2O + 3-Dehydroshikimate  (cytosol)
   Genes: ftu:FTT_0471

4. ATP:shikimate 3-phosphotransferase, EC 2.7.1.71
   ATP + Shikimate ⇌ ADP + H+ + 3-phosphoshikimate  (cytosol)
   Genes: ftu:FTT_1155c

5. 3-Phosphoshikimate 1-Carboxyvinyltransferase, EC 2.5.1.19
   3-phosphoshikimate + Phosphoenolpyruvate → 5-O--1-Carboxyvinyl-3-phosphoshikimate + Phosphate  (cytosol)
   Genes: fto:X557_04495

6. Chorismate Synthase, EC 4.2.3.5
   5-O--1-Carboxyvinyl-3-phosphoshikimate → Phosphate + Chorismate  (cytosol)
   Genes: ftl:FTL_0377

7. ANS, EC 4.1.3.27
   Chorismate + L-Glutamine → Anthranilate + Pyruvate + L-Glutamate + H+  (cytosol)
   Genes: ftu:FTT_1802c or fto:X557_06560 or ftq:RO31_2143

8. ANPRT, EC 2.4.2.18
   PRPP + Anthranilate → N-5-phosphoribosyl-anthranilate + PPi + H+  (cytosol)
   Genes: fth:FTH_1881 or daa:AKL17_1428

9. Pra Isomerase, EC 5.3.1.24
   N-5-phosphoribosyl-anthranilate ⇌ 1-(2-carboxyphenylamino)-1-deoxyribulose 5-phosphate  (cytosol)
   Genes: ftw:FTW_2017

10. 1-(2-Carboxyphenylamino)-1-deoxy-D-ribulose-5-phosphate, EC 4.1.1.48
   1-(2-carboxyphenylamino)-1-deoxyribulose 5-phosphate + H+ → H2O + CO2 + Indoleglycerol phosphate  (cytosol)
   Genes: ftw:FTW_2017

11. (1S,2R)-1-C-(Indol-3-Yl)Glycerol 3-Phosphate D-Glyceraldehyde-3-Phosphate-Lyase, EC 4.1.2.8, 4.2.1.20
   Indoleglycerol phosphate ⇌ indol + Glyceraldehyde3-phosphate  (cytosol)
   Genes: fto:X557_00495 or ftu:FTT_1773c

12. L-Serine hydro-lyase (adding indoleglycerol-phosphate), EC 4.2.1.122, 4.2.1.20
   L-Serine + indol → L-Tryptophan + H2O  (cytosol)
   Genes: fto:X557_00495 or ftu:FTT_1773c

13. Chorismate Pyruvate-Lyase (Amino-Accepting; Anthranilate-Forming), EC 4.1.3.27
   NH3 + Chorismate → H2O + Pyruvate + H+ + Anthranilate  (cytosol)
   Genes: ftu:FTT_1802c or fto:X557_06560 or ftq:RO31_2143

14. Chorismate Mutase, EC 5.4.99.5
   Chorismate → Prephenate  (cytosol)
   Genes: fcn:FN3523_0030 or fth:FTH_0326 or mmh:Mmah_1023

15. Prephenate Dehydratase, EC 4.2.1.51, 4.2.1.91
   Prephenate + H+ → Phenylpyruvate + H2O + CO2  (cytosol)
   Genes: ftq:RO31_0314 or ftl:FTL_0187 or ftl:FTL_1336

16. Prephenate Dehydrogenase, EC 1.3.1.12
   NAD + Prephenate → NADH + CO2 + p-hydroxyphenylpyruvate  (cytosol)
   Genes: tfo:BFO_1679 or ftn:FTN_0055 or ftl:FTL_0048

17. Dahpsyn-Rxn.N, EC 2.5.1.54, 4.1.2.15
   H2O + Phosphoenolpyruvate + D-Erythrose4-phosphate → Phosphate + DAHP  (cytosol)
   Genes: ftu:FTT_0963c

18. 3-Dehydroquinate-Synthase-Rxn.D, EC 4.2.3.4
   DAHP → 5-Dehydroquinate + Phosphate  (cytosol)
   Genes: ftl:FTL_0802

Genes: ftq:RO31_0314, ftl:FTL_0187, ftl:FTL_1336, ftu:FTT_1802c, fto:X557_06560, ftq:RO31_2143, fcn:FN3523_0030, fth:FTH_0326, mmh:Mmah_1023, fth:FTH_1881, daa:AKL17_1428, fto:X557_04495, ftl:FTL_0481, ftm:FTM_1611, tfo:BFO_1679, ftn:FTN_0055, ftl:FTL_0048, fto:X557_00495, ftu:FTT_1773c, ftu:FTT_1155c, ftl:FTL_0802, ftl:FTL_0377, ftw:FTW_2017, ftu:FTT_0963c, ftu:FTT_0471

Subsystem: Phenylalanine, tyrosine and tryptophan biosynthesis